One subsystem of halo_metacyc_kegg (Halo-GEM), a genome-scale metabolic model of an organism that the file does not name: 6 reactions and 5 genes.

reaction | equation | compartment | EC | gene rule | PMID
GDP pyrophosphokinase;GDP diphosphokinase | ATP + GDP => AMP + ppGpp | system | 2.7.6.5 | TD01GL002220 or TD01GL003751 | -
guanosine-3',5'-bis(diphosphate) 3'-diphosphatase | ppGpp + H2O => GDP + diphosphate + H+ | system | 3.1.7.2 | TD01GL003751 | -
GDP kinase | ATP + GDP => ADP + GTP | system | 2.7.4.6 | TD01GL000661 or TD01GL003061 | -
GTP pyrophosphokinase | ATP + GTP => AMP + pppGpp | system | 2.7.6.5 | TD01GL002220 | -
guanosine 3'-diphosphate 5'-triphosphate 3'-diphosphatase | pppGpp + H2O => GTP + diphosphate + H+ | system | 3.1.7.2 | TD01GL003751 | 365225
guanosine-5'-triphosphate,3'-diphosphate phosphatase | pppGpp + H2O => ppGpp + H+ + phosphate | system | 3.6.1.40 | TD01GL000541 | -

Subsystem: ppGpp metabolism